A KEGG organism pathway
Organism: Celerinatantimonas diazotrophica (Prokaryotes > Bacteria > other Gammaproteobacteria > Celerinatantimonas)
Projected from a reference pathway through KEGG orthologs, so not all of it need apply to this organism.

Reaction sequence 1:
1) beta-D-Glucose 6-phosphate => D-Glucono-1,5-lactone 6-phosphate. beta-D-Glucose 6-phosphate + NADP+ <=> D-Glucono-1,5-lactone 6-phosphate + NADPH + H+ (R02736, EC 1.1.1.363, 1.1.1.49). Catalysed by glucose-6-phosphate 1-dehydrogenase: zwf (CEDIAZO_00991). Alternatively: beta-D-Glucose 6-phosphate + NAD+ <=> D-Glucono-1,5-lactone 6-phosphate + NADH + H+ (R10907, EC 1.1.1.363). Catalysed by glucose-6-phosphate 1-dehydrogenase: zwf.
2) D-Glucono-1,5-lactone 6-phosphate => 6-Phospho-D-gluconate. D-Glucono-1,5-lactone 6-phosphate + H2O <=> 6-Phospho-D-gluconate (R02035, EC 3.1.1.31). Catalysed by 6-phosphogluconolactonase: pgl (CEDIAZO_00990).
3) 6-Phospho-D-gluconate => D-Ribulose 5-phosphate. 6-Phospho-D-gluconate + NADP+ <=> D-Ribulose 5-phosphate + CO2 + NADPH + H+ (R01528, EC 1.1.1.44). Catalysed by 6-phosphogluconate dehydrogenase: gnd (CEDIAZO_00989). Alternatively: 6-Phospho-D-gluconate + NAD+ <=> D-Ribulose 5-phosphate + CO2 + NADH + H+ (R10221, EC 1.1.1.343). Catalysed by 6-phosphogluconate dehydrogenase: gnd.
4) D-Ribulose 5-phosphate <=> D-Xylulose 5-phosphate (R01529, EC 5.1.3.1). Catalysed by ribulose-phosphate 3-epimerase: lsrE (CEDIAZO_00816), rpe (CEDIAZO_03429).
5) From the product of step 3: D-Ribulose 5-phosphate <=> D-Ribose 5-phosphate. D-Ribose 5-phosphate <=> D-Ribulose 5-phosphate (R01056, EC 5.3.1.6). Catalysed by ribose 5-phosphate isomerase A: rpiA (CEDIAZO_00894); ribose 5-phosphate isomerase B: CEDIAZO_01020.
6) D-Ribose 5-phosphate + D-Xylulose 5-phosphate <=> Sedoheptulose 7-phosphate + D-Glyceraldehyde 3-phosphate. Sedoheptulose 7-phosphate + D-Glyceraldehyde 3-phosphate <=> D-Ribose 5-phosphate + D-Xylulose 5-phosphate (R01641, EC 2.2.1.1). Catalysed by transketolase: tktA (CEDIAZO_00889).
7) Sedoheptulose 7-phosphate + D-Glyceraldehyde 3-phosphate <=> D-Erythrose 4-phosphate + D-Fructose 6-phosphate (R08575, EC 2.2.1.2). Catalysed by transaldolase: tal (CEDIAZO_01031).
8) D-Erythrose 4-phosphate + D-Xylulose 5-phosphate <=> D-Fructose 6-phosphate + D-Glyceraldehyde 3-phosphate. D-Fructose 6-phosphate + D-Glyceraldehyde 3-phosphate <=> D-Erythrose 4-phosphate + D-Xylulose 5-phosphate (R01067, EC 2.2.1.1). Catalysed by transketolase: tktA.
9) D-Fructose 6-phosphate <=> alpha-D-Glucose 6-phosphate. alpha-D-Glucose 6-phosphate <=> D-Fructose 6-phosphate (R13199, EC 5.3.1.9). Catalysed by glucose-6-phosphate isomerase: pgi (CEDIAZO_00232).
10) alpha-D-Glucose 6-phosphate <=> beta-D-Glucose 6-phosphate (R02739, EC 5.3.1.9). Catalysed by glucose-6-phosphate isomerase: pgi.

Reaction sequence 2:
1) alpha-D-Glucose => alpha-D-Glucose 6-phosphate. ATP + alpha-D-Glucose <=> ADP + alpha-D-Glucose 6-phosphate (R01786, EC 2.7.1.2). Catalysed by glucokinase: glk (CEDIAZO_01683).
2) alpha-D-Glucose 6-phosphate <=> D-Fructose 6-phosphate. Reaction R13199 (pgi), as in step 9 of reaction sequence 1.
3) D-Fructose 6-phosphate => D-Fructose 1,6-bisphosphate. ATP + D-Fructose 6-phosphate <=> ADP + D-Fructose 1,6-bisphosphate (R00756, EC 2.7.1.11). Catalysed by 6-phosphofructokinase 1: pfkA_1 (CEDIAZO_02149), pfkA_2 (CEDIAZO_02396).
4) D-Fructose 1,6-bisphosphate <=> Glycerone phosphate + D-Glyceraldehyde 3-phosphate (R01068, EC 4.1.2.13). Catalysed by fructose-bisphosphate aldolase, class I: fda (CEDIAZO_02207); fructose-bisphosphate aldolase, class II: fbaA_1 (CEDIAZO_00891), gatY (CEDIAZO_02125), fbaA_2 (CEDIAZO_02393).
5) Glycerone phosphate <=> D-Glyceraldehyde 3-phosphate. D-Glyceraldehyde 3-phosphate <=> Glycerone phosphate (R01015, EC 5.3.1.1). Catalysed by triosephosphate isomerase (TIM): tpiA (CEDIAZO_01950).
6) D-Glyceraldehyde 3-phosphate <=> 3-Phospho-D-glyceroyl phosphate. D-Glyceraldehyde 3-phosphate + Orthophosphate + NAD+ <=> 3-Phospho-D-glyceroyl phosphate + NADH + H+ (R01061, EC 1.2.1.12). Catalysed by glyceraldehyde 3-phosphate dehydrogenase (phosphorylating): gapA (CEDIAZO_01396).
7) 3-Phospho-D-glyceroyl phosphate <=> 3-Phospho-D-glycerate. ATP + 3-Phospho-D-glycerate <=> ADP + 3-Phospho-D-glyceroyl phosphate (R01512, EC 2.7.2.3). Catalysed by phosphoglycerate kinase: pgk (CEDIAZO_00890).
8) 3-Phospho-D-glycerate <=> 2-Phospho-D-glycerate. 2-Phospho-D-glycerate <=> 3-Phospho-D-glycerate (R01518, EC 5.4.2.11, 5.4.2.12). Catalysed by 2,3-bisphosphoglycerate-dependent phosphoglycerate mutase: gpmA (CEDIAZO_00857); 2,3-bisphosphoglycerate-independent phosphoglycerate mutase: gpmI (CEDIAZO_00629).
9) 2-Phospho-D-glycerate <=> Phosphoenolpyruvate. 2-Phospho-D-glycerate <=> Phosphoenolpyruvate + H2O (R00658, EC 4.2.1.11). Catalysed by enolase 1/2/3: eno_1 (CEDIAZO_01108), eno_2 (CEDIAZO_02975).
10) Phosphoenolpyruvate => Pyruvate. ATP + Pyruvate <=> ADP + Phosphoenolpyruvate (R00200, EC 2.7.1.40). Catalysed by pyruvate kinase: pykA (CEDIAZO_00083), pykF (CEDIAZO_03091).

Reaction sequence 3:
1) Acetyl-CoA + Oxaloacetate <=> Citrate. Citrate + CoA <=> Acetyl-CoA + H2O + Oxaloacetate (R00351, EC 2.3.3.1). Catalysed by citrate synthase: gltA (CEDIAZO_01784).
2) Citrate => Isocitrate. Citrate <=> cis-Aconitate + H2O (R01325, EC 4.2.1.3). Catalysed by aconitate hydratase: acn (CEDIAZO_03004); aconitate hydratase 2 / 2-methylisocitrate dehydratase: acnB_1 (CEDIAZO_00327), acnB_2 (CEDIAZO_03136). Then: Isocitrate <=> cis-Aconitate + H2O (R01900, EC 4.2.1.3). Catalysed by aconitate hydratase: acn; aconitate hydratase 2 / 2-methylisocitrate dehydratase: acnB_1, acnB_2. Alternatively: Citrate <=> Isocitrate (R01324, EC 4.2.1.3). Catalysed by aconitate hydratase: acn; aconitate hydratase 2 / 2-methylisocitrate dehydratase: acnB_1, acnB_2.
3) Isocitrate <=> 2-Oxoglutarate. Isocitrate + NAD+ <=> 2-Oxoglutarate + CO2 + NADH + H+ (R00709, EC 1.1.1.41). Catalysed by isocitrate dehydrogenase (NAD+): icd (CEDIAZO_01177).
4) 2-Oxoglutarate + Enzyme N6-(lipoyl)lysine => [Dihydrolipoyllysine-residue succinyltransferase] S-succinyldihydrolipoyllysine. 2-Oxoglutarate + Thiamin diphosphate <=> 3-Carboxy-1-hydroxypropyl-ThPP + CO2 (R00621, EC 1.2.4.2). Catalysed by 2-oxoglutarate dehydrogenase E1 component: sucA (CEDIAZO_01789). Then: 3-Carboxy-1-hydroxypropyl-ThPP + Enzyme N6-(lipoyl)lysine <=> [Dihydrolipoyllysine-residue succinyltransferase] S-succinyldihydrolipoyllysine + Thiamin diphosphate (R03316, EC 1.2.4.2). Catalysed by 2-oxoglutarate dehydrogenase E1 component: sucA. Alternatively: 2-Oxoglutarate + Enzyme N6-(lipoyl)lysine <=> [Dihydrolipoyllysine-residue succinyltransferase] S-succinyldihydrolipoyllysine + CO2 (R01700, EC 1.2.4.2). Catalysed by 2-oxoglutarate dehydrogenase E1 component: sucA.
5) [Dihydrolipoyllysine-residue succinyltransferase] S-succinyldihydrolipoyllysine => Succinyl-CoA + Enzyme N6-(dihydrolipoyl)lysine. Succinyl-CoA + Enzyme N6-(dihydrolipoyl)lysine <=> CoA + [Dihydrolipoyllysine-residue succinyltransferase] S-succinyldihydrolipoyllysine (R02570, EC 2.3.1.61). Catalysed by 2-oxoglutarate dehydrogenase E2 component (dihydrolipoamide succinyltransferase): sucB (CEDIAZO_01790).
6) Enzyme N6-(dihydrolipoyl)lysine => Enzyme N6-(lipoyl)lysine. Enzyme N6-(dihydrolipoyl)lysine + NAD+ <=> Enzyme N6-(lipoyl)lysine + NADH + H+ (R07618, EC 1.8.1.4). Catalysed by dihydrolipoyl dehydrogenase: lpdA (CEDIAZO_03137).
7) Succinyl-CoA <=> Succinate. ATP + Succinate + CoA <=> ADP + Orthophosphate + Succinyl-CoA (R00405, EC 6.2.1.5). Catalysed by succinyl-CoA synthetase alpha subunit: sucD (CEDIAZO_01792); succinyl-CoA synthetase beta subunit: sucC (CEDIAZO_01791).
8) Succinate <=> Fumarate. Quinone + Succinate <=> Hydroquinone + Fumarate (R02164, EC 1.3.5.1). Catalysed by succinate dehydrogenase flavoprotein subunit: sdhA (CEDIAZO_01787); succinate dehydrogenase iron-sulfur subunit: sdhB (CEDIAZO_01788); succinate dehydrogenase cytochrome b subunit: sdhC (CEDIAZO_01785); succinate dehydrogenase membrane anchor subunit: sdhD (CEDIAZO_01786); succinate dehydrogenase flavoprotein subunit: frdA (CEDIAZO_03192); succinate dehydrogenase iron-sulfur subunit: frdB (CEDIAZO_03193); succinate dehydrogenase subunit C: frdC (CEDIAZO_03194); succinate dehydrogenase subunit D: frdD (CEDIAZO_03195).
9) Fumarate <=> (S)-Malate. (S)-Malate <=> Fumarate + H2O (R01082, EC 4.2.1.2). Catalysed by fumarate hydratase, class I: fumB (CEDIAZO_01679).
10) (S)-Malate => Oxaloacetate. (S)-Malate + NAD+ <=> Oxaloacetate + NADH + H+ (R00342, EC 1.1.1.37). Catalysed by malate dehydrogenase: mdh (CEDIAZO_03131). Alternatively: (S)-Malate + Quinone <=> Oxaloacetate + Hydroquinone (R00361, EC 1.1.5.4). Catalysed by malate dehydrogenase (quinone): mqo (CEDIAZO_03643).

Reaction sequence 4:
1) beta-D-Glucose 6-phosphate => D-Glucono-1,5-lactone 6-phosphate. Reaction R02736 (zwf), as in step 1 of reaction sequence 1.
2) D-Glucono-1,5-lactone 6-phosphate => 6-Phospho-D-gluconate. Reaction R02035 (pgl), as in step 2 of reaction sequence 1.
3) 6-Phospho-D-gluconate => 2-Dehydro-3-deoxy-6-phospho-D-gluconate. 6-Phospho-D-gluconate <=> 2-Dehydro-3-deoxy-6-phospho-D-gluconate + H2O (R02036, EC 4.2.1.12). Catalysed by phosphogluconate dehydratase: edd (CEDIAZO_00503).
4) 2-Dehydro-3-deoxy-6-phospho-D-gluconate <=> D-Glyceraldehyde 3-phosphate + Pyruvate (R05605, EC 4.1.2.14). Catalysed by 2-dehydro-3-deoxyphosphogluconate aldolase / (4S)-4-hydroxy-2-oxoglutarate aldolase: eda (CEDIAZO_00502).

Reaction sequence 5:
1) Glycine + Lipoylprotein <=> [Protein]-S8-aminomethyldihydrolipoyllysine + CO2 (R03425, EC 1.4.4.2). Catalysed by glycine cleavage system P protein (glycine dehydrogenase): gcvP (CEDIAZO_03026).
2) [Protein]-S8-aminomethyldihydrolipoyllysine + Tetrahydrofolate <=> Dihydrolipoylprotein + 5,10-Methylenetetrahydrofolate + Ammonia (R04125, EC 2.1.2.10). Catalysed by glycine cleavage system T protein (aminomethyltransferase): gcvT (CEDIAZO_03028).
3) Dihydrolipoylprotein => Lipoylprotein. Dihydrolipoylprotein + NAD+ <=> Lipoylprotein + NADH + H+ (R03815, EC 1.8.1.4). Catalysed by dihydrolipoyl dehydrogenase: lpdA.
4) From the substrate of step 2: Glycine + Tetrahydrofolate => Ammonia + 5,10-Methylenetetrahydrofolate. Glycine + Tetrahydrofolate + NAD+ <=> 5,10-Methylenetetrahydrofolate + Ammonia + CO2 + NADH + H+ (R01221, EC 1.4.1.27). Catalysed by glycine cleavage system P protein (glycine dehydrogenase): gcvP; dihydrolipoyl dehydrogenase: lpdA; glycine cleavage system T protein (aminomethyltransferase): gcvT; glycine cleavage system H protein: gcvH (CEDIAZO_03027).

Reaction sequence 6:
1) 3-Phospho-D-glycerate => 3-Phosphonooxypyruvate. 3-Phospho-D-glycerate + NAD+ <=> 3-Phosphonooxypyruvate + NADH + H+ (R01513, EC 1.1.1.95). Catalysed by D-3-phosphoglycerate dehydrogenase / 2-oxoglutarate reductase: CEDIAZO_00466, serA (CEDIAZO_00893), yoaD (CEDIAZO_01000), CEDIAZO_02220.
2) 3-Phosphonooxypyruvate => O-Phospho-L-serine. O-Phospho-L-serine + 2-Oxoglutarate <=> 3-Phosphonooxypyruvate + L-Glutamate (R04173, EC 2.6.1.52). Catalysed by phosphoserine aminotransferase: serC (CEDIAZO_01299).
3) O-Phospho-L-serine => L-Serine. O-Phospho-L-serine + H2O <=> L-Serine + Orthophosphate (R00582, EC 3.1.3.3). Catalysed by phosphoserine phosphatase: CEDIAZO_01037.

Reaction sequence 7:
1) L-Serine => O-Acetyl-L-serine. L-Serine + Acetyl-CoA <=> O-Acetyl-L-serine + CoA (R00586, EC 2.3.1.30). Catalysed by serine O-acetyltransferase: cysE (CEDIAZO_00611).
2) O-Acetyl-L-serine + Hydrogen sulfide => L-Cysteine. O-Acetyl-L-serine + Hydrogen sulfide <=> L-Cysteine + Acetate (R00897, EC 2.5.1.47). Catalysed by cysteine synthase: cysK (CEDIAZO_02667).

Reaction sequence 8:
1) Acetyl-CoA <=> Acetyl phosphate. Acetyl-CoA + Orthophosphate <=> CoA + Acetyl phosphate (R00230, EC 2.3.1.8). Catalysed by phosphate acetyltransferase: pta (CEDIAZO_01549).
2) Acetyl phosphate <=> Acetate. ATP + Acetate <=> ADP + Acetyl phosphate (R00315, EC 2.7.2.1). Catalysed by acetate kinase: ackA (CEDIAZO_01550).

Reaction sequence 9 (genes listed for only part of it):
1) CO2 + D-Ribulose 1,5-bisphosphate => 3-Phospho-D-glycerate. Reaction R00024. No gene is listed for this step.
2) 3-Phospho-D-glycerate <=> 3-Phospho-D-glyceroyl phosphate. Reaction R01512 (pgk), as in step 7 of reaction sequence 2.
3) 3-Phospho-D-glyceroyl phosphate <=> D-Glyceraldehyde 3-phosphate. Reaction R01061 (gapA), as in step 6 of reaction sequence 2.
4) D-Glyceraldehyde 3-phosphate <=> Glycerone phosphate. Reaction R01015 (tpiA), as in step 5 of reaction sequence 2.
5) D-Glyceraldehyde 3-phosphate + Glycerone phosphate <=> D-Fructose 1,6-bisphosphate. Reaction R01068 (fda, fbaA_1, gatY, fbaA_2), as in step 4 of reaction sequence 2.
6) D-Fructose 1,6-bisphosphate => D-Fructose 6-phosphate. D-Fructose 1,6-bisphosphate + H2O <=> D-Fructose 6-phosphate + Orthophosphate (R00762, EC 3.1.3.11). Catalysed by fructose-1,6-bisphosphatase II: glpX (CEDIAZO_00626); fructose-1,6-bisphosphatase I: fbp (CEDIAZO_01833).
7) D-Fructose 6-phosphate + D-Glyceraldehyde 3-phosphate <=> D-Erythrose 4-phosphate + D-Xylulose 5-phosphate. Reaction R01067 (tktA), as in step 8 of reaction sequence 1.
8) D-Erythrose 4-phosphate + Glycerone phosphate => Sedoheptulose 1,7-bisphosphate. Sedoheptulose 1,7-bisphosphate <=> Glycerone phosphate + D-Erythrose 4-phosphate (R01829, EC 4.1.2.13). Catalysed by fructose-bisphosphate aldolase, class I: fda; fructose-bisphosphate aldolase, class II: fbaA_1, gatY, fbaA_2.
9) From the product of step 7: D-Erythrose 4-phosphate + D-Fructose 6-phosphate <=> Sedoheptulose 7-phosphate + D-Glyceraldehyde 3-phosphate. Reaction R08575 (tal), as in step 7 of reaction sequence 1.
10) From the product of step 8: Sedoheptulose 1,7-bisphosphate => Sedoheptulose 7-phosphate. Reaction R01845. No gene is listed for this step.
11) Sedoheptulose 7-phosphate + D-Glyceraldehyde 3-phosphate <=> D-Ribose 5-phosphate + D-Xylulose 5-phosphate. Reaction R01641 (tktA), as in step 6 of reaction sequence 1.
12) D-Ribose 5-phosphate <=> D-Ribulose 5-phosphate. Reaction R01056 (rpiA, CEDIAZO_01020), as in step 5 of reaction sequence 1.
13) From the product of step 11: D-Xylulose 5-phosphate <=> D-Ribulose 5-phosphate. Reaction R01529 (lsrE, rpe), as in step 4 of reaction sequence 1.
14) D-Ribulose 5-phosphate => D-Ribulose 1,5-bisphosphate. ATP + D-Ribulose 5-phosphate <=> ADP + D-Ribulose 1,5-bisphosphate (R01523, EC 2.7.1.19). Catalysed by phosphoribulokinase: cfxP (CEDIAZO_03417).

Reaction sequence 10 (genes listed for only part of it):
1) Glycine => L-Serine. 5,10-Methylenetetrahydrofolate + Glycine + H2O <=> Tetrahydrofolate + L-Serine (R00945, EC 2.1.2.1). Catalysed by glycine hydroxymethyltransferase: glyA (CEDIAZO_02504).
2) L-Serine => Hydroxypyruvate. Reaction R00588. No gene is listed for this step.
3) Hydroxypyruvate => D-Glycerate. D-Glycerate + NAD+ <=> Hydroxypyruvate + NADH + H+ (R01388, EC 1.1.1.29). Catalysed by glycerate dehydrogenase: hprA (CEDIAZO_00753).
4) D-Glycerate => 2-Phospho-D-glycerate. Reaction R08572. No gene is listed for this step.
5) 2-Phospho-D-glycerate <=> Phosphoenolpyruvate. Reaction R00658 (eno_1, eno_2), as in step 9 of reaction sequence 2.
6) Phosphoenolpyruvate => Oxaloacetate. Orthophosphate + Oxaloacetate <=> H2O + Phosphoenolpyruvate + CO2 (R00345, EC 4.1.1.31). Catalysed by phosphoenolpyruvate carboxylase: ppc (CEDIAZO_03502).
7) Oxaloacetate <=> (S)-Malate. Reaction R00342 (mdh), as in step 10 of reaction sequence 3.
8) (S)-Malate => L-Malyl-CoA. Reaction R01256. No gene is listed for this step.
9) L-Malyl-CoA <=> Glyoxylate. Reaction R00473. No gene is listed for this step.
10) Glyoxylate => Glycine. Reaction R00588. No gene is listed for this step.

Further reactions:
* Acetyl-CoA => Malonyl-CoA. ATP + Acetyl-CoA + HCO3- <=> ADP + Orthophosphate + Malonyl-CoA (R00742, EC 6.4.1.2). Catalysed by acetyl-CoA carboxylase, biotin carboxylase subunit: accC (CEDIAZO_03242); acetyl-CoA carboxylase carboxyl transferase subunit alpha: accA (CEDIAZO_01211); acetyl-CoA carboxylase carboxyl transferase subunit beta: accD (CEDIAZO_02078); acetyl-CoA carboxylase biotin carboxyl carrier protein: accB (CEDIAZO_03241); acetyl-CoA/propionyl-CoA/long-chain acyl-CoA carboxylase, biotin carboxylase, biotin carboxyl carrier protein: carB_1 (CEDIAZO_01826).
* Propanoyl-CoA => (S)-Methylmalonyl-CoA. ATP + Propanoyl-CoA + HCO3- <=> ADP + Orthophosphate + (S)-Methylmalonyl-CoA (R01859, EC 6.4.1.3). Catalysed by acetyl-CoA/propionyl-CoA/long-chain acyl-CoA carboxylase, biotin carboxylase, biotin carboxyl carrier protein: carB_1.
* (S)-Malate <=> Pyruvate. (S)-Malate + NAD+ <=> Pyruvate + CO2 + NADH + H+ (R00214, EC 1.1.1.38). Catalysed by malate dehydrogenase (oxaloacetate-decarboxylating): maeA_1 (CEDIAZO_01161).
* Acetate => Acetyl-CoA. ATP + Acetate + CoA <=> AMP + Diphosphate + Acetyl-CoA (R00235, EC 6.2.1.1). Catalysed by acetyl-CoA synthetase: acsA (CEDIAZO_01106).
* CO2 => Formate. CO2 + Hydrogen <=> Formate (R12754, EC 1.17.98.5). Catalysed by formate dehydrogenase (hydrogenase) / hydrogen-dependent carbon dioxide reductase: fdhF (CEDIAZO_00282).
* 10-Formyltetrahydrofolate => 5,10-Methenyltetrahydrofolate. 5,10-Methenyltetrahydrofolate + H2O <=> 10-Formyltetrahydrofolate + H+ (R01655, EC 3.5.4.9). Catalysed by methylenetetrahydrofolate dehydrogenase (NADP+) / methenyltetrahydrofolate cyclohydrolase: folD (CEDIAZO_01991).
* 5,10-Methenyltetrahydrofolate => 5,10-Methylenetetrahydrofolate. 5,10-Methylenetetrahydrofolate + NADP+ <=> 5,10-Methenyltetrahydrofolate + NADPH (R01220, EC 1.5.1.5). Catalysed by methylenetetrahydrofolate dehydrogenase (NADP+) / methenyltetrahydrofolate cyclohydrolase: folD.
* 5,10-Methylenetetrahydrofolate => 5-Methyltetrahydrofolate. 5-Methyltetrahydrofolate + NAD+ <=> 5,10-Methylenetetrahydrofolate + NADH + H+ (R07168, EC 1.5.1.54). Catalysed by methylenetetrahydrofolate reductase (NADH): metF (CEDIAZO_03504).
* 3-Oxopropanoate => Acetyl-CoA. 3-Oxopropanoate + CoA + NAD+ <=> Acetyl-CoA + CO2 + NADH + H+ (R00705, EC 1.2.1.18, 1.2.1.27). Catalysed by malonate-semialdehyde dehydrogenase (acetylating) / methylmalonate-semialdehyde dehydrogenase: bauC_1 (CEDIAZO_01471), bauC_2 (CEDIAZO_03633).
* 3-Oxopropanoate => Acetyl-CoA. 3-Oxopropanoate + CoA + NADP+ <=> Acetyl-CoA + CO2 + NADPH + H+ (R00706, EC 1.2.1.18). Catalysed by malonate-semialdehyde dehydrogenase (acetylating) / methylmalonate-semialdehyde dehydrogenase: bauC_1, bauC_2.
* 2-Dehydro-3-deoxy-D-gluconate => 2-Dehydro-3-deoxy-6-phospho-D-gluconate. ATP + 2-Dehydro-3-deoxy-D-gluconate <=> ADP + 2-Dehydro-3-deoxy-6-phospho-D-gluconate (R01541, EC 2.7.1.45). Catalysed by 2-dehydro-3-deoxygluconokinase: kdgK_2 (CEDIAZO_01702).
* Oxaloacetate => Phosphoenolpyruvate. ATP + Oxaloacetate <=> ADP + Phosphoenolpyruvate + CO2 (R00341, EC 4.1.1.49). Catalysed by phosphoenolpyruvate carboxykinase (ATP): pckA (CEDIAZO_03588).
* (S)-Malate <=> Pyruvate + CO2. (S)-Malate + NADP+ <=> Pyruvate + CO2 + NADPH + H+ (R00216, EC 1.1.1.40). Catalysed by malate dehydrogenase (oxaloacetate-decarboxylating)(NADP+): maeA_2 (CEDIAZO_03301).
* D-Ribose 5-phosphate <=> 5-Phospho-alpha-D-ribose 1-diphosphate. ATP + D-Ribose 5-phosphate <=> AMP + 5-Phospho-alpha-D-ribose 1-diphosphate (R01049, EC 2.7.6.1). Catalysed by ribose-phosphate pyrophosphokinase: prs (CEDIAZO_01437).
* 2-Oxoglutarate <=> L-Glutamate. L-Glutamate + NADP+ + H2O <=> 2-Oxoglutarate + Ammonia + NADPH + H+ (R00248, EC 1.4.1.3). Catalysed by glutamate dehydrogenase (NAD(P)+): CEDIAZO_01983.
* (Z)-But-2-ene-1,2,3-tricarboxylate <=> (2S,3R)-3-Hydroxybutane-1,2,3-tricarboxylate. (2S,3R)-3-Hydroxybutane-1,2,3-tricarboxylate <=> (Z)-But-2-ene-1,2,3-tricarboxylate + H2O (R04425, EC 4.2.1.99). Catalysed by aconitate hydratase 2 / 2-methylisocitrate dehydratase: acnB_1, acnB_2; aconitate hydratase A / 2-methylisocitrate dehydratase: acn.
* Pyruvate => Acetyl-CoA. Pyruvate + CoA + NAD+ <=> Acetyl-CoA + CO2 + NADH + H+ (R00209, EC 1.2.1.104). Catalysed by pyruvate dehydrogenase E1 component: aceE (CEDIAZO_03139); dihydrolipoyl dehydrogenase: lpdA; pyruvate dehydrogenase E2 component (dihydrolipoyllysine-residue acetyltransferase): aceF (CEDIAZO_03138).
* Crotonoyl-CoA => Butanoyl-CoA. Butanoyl-CoA + NAD+ <=> Crotonoyl-CoA + NADH + H+ (R01171, EC 1.3.1.44). Catalysed by enoyl-[acyl-carrier protein] reductase / trans-2-enoyl-CoA reductase (NAD+): fabV (CEDIAZO_02173).
* 2-Oxoglutarate => Succinyl-CoA. 2-Oxoglutarate + CoA + NAD+ <=> Succinyl-CoA + CO2 + NADH + H+ (R08549, EC 1.2.1.105). Catalysed by 2-oxoglutarate dehydrogenase E1 component: sucA; dihydrolipoyl dehydrogenase: lpdA; 2-oxoglutarate dehydrogenase E2 component (dihydrolipoamide succinyltransferase): sucB.
* alpha-D-Glucose 6-phosphate <=> beta-D-Fructose 6-phosphate (R02740, EC 5.3.1.9). Catalysed by glucose-6-phosphate isomerase: pgi.
* L-Serine => Ammonia + Pyruvate. L-Serine <=> Pyruvate + Ammonia (R00220, EC 4.3.1.17, 4.3.1.19). Catalysed by L-serine dehydratase: sdaA (CEDIAZO_01675); threonine dehydratase: tdcB (CEDIAZO_03023), ilvA (CEDIAZO_03555).
* D-Gluconic acid => 6-Phospho-D-gluconate. ATP + D-Gluconic acid <=> ADP + 6-Phospho-D-gluconate (R01737, EC 2.7.1.12). Catalysed by gluconokinase: gntK_1 (CEDIAZO_00504), gntK_2 (CEDIAZO_02806).
* Formaldehyde => Formate. S-Formylglutathione + H2O <=> Formate + Glutathione (R00527, EC 3.1.2.12). Catalysed by S-formylglutathione hydrolase: yeiG (CEDIAZO_00738).
* Formaldehyde => Formate. S-(Hydroxymethyl)glutathione + NAD+ <=> S-Formylglutathione + NADH + H+ (R06983, EC 1.1.1.284). Catalysed by S-(hydroxymethyl)glutathione dehydrogenase / alcohol dehydrogenase: frmA (CEDIAZO_00739).

The pathway described above: Carbon metabolism - Celerinatantimonas diazotrophica
KEGG pathway cdiz01200
Class: Pathway map

Modules complete in this genome:
* Serine biosynthesis, glycerate-3P => serine (M00020)
* Cysteine biosynthesis, serine => cysteine (M00021)
* Citrate cycle, first carbon oxidation, oxaloacetate => 2-oxoglutarate (M00010)
* Citrate cycle, second carbon oxidation, 2-oxoglutarate => oxaloacetate (M00011)
* Glycolysis, core module involving three-carbon compounds (M00002)
* Pentose phosphate pathway (Pentose phosphate cycle) (M00004)
* PRPP biosynthesis, ribose-5P => PRPP (M00005)
* Pentose phosphate pathway, oxidative phase, glucose-6P => ribulose-5P (M00006)
* Glycolysis (Embden-Meyerhof pathway), glucose => pyruvate (M00001)
* Pentose phosphate pathway, non-oxidative phase, fructose-6P => ribose-5P (M00007)
* Entner-Doudoroff pathway, glucose-6P => glyceraldehyde-3P + pyruvate (M00008)
* Citrate cycle (TCA cycle, Krebs cycle) (M00009)
* Glycine cleavage system (M00621)
* Phosphate acetyltransferase-acetate kinase pathway, acetyl-CoA => acetate (M00579)
* CAM (Crassulacean acid metabolism), dark (M00168)
* Pyruvate oxidation, pyruvate => acetyl-CoA (M00307)
